Lactobacillus paraplantarum L-ZS9 (Tjmoutinho/Lactobacillus): Streptomycin biosynthesis
Organism: Lactiplantibacillus paraplantarum
3 reactions and 4 genes.
The model file names no subsystems; reactions are grouped by the subsystem or pathway that their identifiers have in BiGG, VMH, KEGG or MetaCyc, so a group may be only a fragment of its pathway.

1. 1D-myo-Inositol 3-phosphate phosphohydrolase, EC 3.1.3.25
   H2O + Inositol 3-phosphate -> Phosphate + L-Inositol  (cytosol)
   Genes: 60520_._3_._peg_._1357

2. ATP:streptomycin 6-phosphotransferase, EC 2.7.1.72
   ATP + Streptomycin <-> ADP + Streptomycin 6-phosphate  (cytosol)
   Genes: 60520_._3_._peg_._1914 or 60520_._3_._peg_._767

3. ATP:D-glucose 6-phosphotransferase, EC 2.7.1.1, 2.7.1.2
   ATP + D-Glucose <-> ADP + H+ + D-glucose-6-phosphate  (cytosol)
   Genes: 60520_._3_._peg_._2350